AGORA2 Enterococcus faecium UAA911: Pyruvate metabolism
Organism: Enterococcus faecium UAA911
18 reactions and 21 genes.

1. acetaldehyde dehydrogenase (acetylating), EC 1.2.1.10
   Acetaldehyde + CoA + NAD+ <-> Acetyl-CoA + H+ + NADH  (cytosol)
   Genes: SMQ_RS04480

2. Acetyl-CoA:carbon-dioxide ligase (ADP-forming), EC 6.4.1.2
   Acetyl-CoA + Carboxybiotin-carboxyl-carrier protein -> Holocarboxylase (biotin covalent bound to Lys residue of apoC) + Malonyl-CoA  (cytosol)
   Genes: SMQ_RS16080 and SMQ_RS16075

3. Pyruvate-flavodoxin oxidoreductase (EC 1.2.7.-), EC 1.2.7.1
   Acetyl-CoA + CO2 + Reduced ferredoxin <-> CoA + Oxidized ferredoxin + H+ + Pyruvate  (cytosol)
   Genes: SMQ_RS09875

4. D-Lactate Dehydrogenase, EC 1.1.1.28
   D-lactate + NAD+ <-> H+ + NADH + Pyruvate  (cytosol)
   Genes: SMQ_RS07770 or SMQ_RS16720

5. pyruvate formate lyase, EC 2.3.1.54
   CoA + Pyruvate -> Acetyl-CoA + Formate  (cytosol)
   Genes: SMQ_RS07610 or (SMQ_RS07615 or SMQ_RS06820)

6. phosphotransacetylase, EC 2.3.1.8
   Acetyl-CoA + phosphate <-> Acetyl phosphate + CoA  (cytosol)
   Genes: SMQ_RS06205

7. acetate kinase, EC 2.7.2.1
   Acetate + ATP <-> Acetyl phosphate + ADP  (cytosol)
   Genes: SMQ_RS12750

8. pyruvate oxidase, EC 1.2.3.3
   H+ + O2 + phosphate + Pyruvate -> Acetyl phosphate + CO2 + Hydrogen peroxide  (cytosol)
   Genes: SMQ_RS03580

9. alcohol dehydrogenase (glycerol), EC 1.1.1.1
   D-Glyceraldehyde + H+ + NADH <-> Glycerol + NAD+  (cytosol)
   Genes: SMQ_RS13540 or SMQ_RS04480

10. Dihydroxyacetone phosphotransferase, EC 2.7.1.121
   glycerone + Phosphoenolpyruvate -> Dihydroxyacetone phosphate + Pyruvate  (cytosol)
   Genes: SMQ_RS05035 or SMQ_RS05035 or SMQ_RS05045 or SMQ_RS05040

11. Methylglyoxal Synthase, EC 4.2.3.3
   Dihydroxyacetone phosphate -> methylglyoxal + phosphate  (cytosol)
   Genes: SMQ_RS16410

12. Lactoylglutathione Lyase, EC 4.4.1.5
   Reduced glutathione + methylglyoxal -> (R)-S-lactoylglutathionate(1-)  (cytosol)
   Genes: SMQ_RS11810

13. Hydroxyacylglutathione Hydrolase, EC 3.1.2.6
   H2O + (R)-S-lactoylglutathionate(1-) -> Reduced glutathione + H+ + D-lactate  (cytosol)
   Genes: SMQ_RS08125

14. D-Lactate dehydrogenase irreversible, EC 1.1.2.4, 1.1.2.5
   2 Ferricytochrome c + D-lactate -> 2 Ferrocytochrome C + 2 H+ + Pyruvate  (cytosol)
   Genes: SMQ_RS16720 or SMQ_RS07770

15. D-lactate dehydrogenase, EC 1.1.2.4
   D-lactate + Ubiquinone-8 -> Pyruvate + Ubiquinol-8  (cytosol)
   Genes: SMQ_RS16720 or SMQ_RS07770

16. L-Lactate dehydrogenase, irreversible
   2 Ferricytochrome c + L-lactate -> 2 Ferrocytochrome C + 2 H+ + Pyruvate  (cytosol)
   Genes: SMQ_RS14810 or SMQ_RS08725

17. L-Lactate dehydrogenase (ubiquinone), EC 1.1.2.3
   L-lactate + Ubiquinone-8 -> Pyruvate + Ubiquinol-8  (cytosol)
   Genes: SMQ_RS08725 or SMQ_RS14810

18. L-Lactate dehydrogenase (menaquinone), EC 1.1.2.3
   L-lactate + Menaquinone 8 -> Menaquinol 8 + Pyruvate  (cytosol)
   Genes: SMQ_RS08725 or SMQ_RS14810

Genes: SMQ_RS04480, SMQ_RS16080, SMQ_RS16075, SMQ_RS12750, SMQ_RS13540, SMQ_RS05035, SMQ_RS05045, SMQ_RS05040, SMQ_RS16720, SMQ_RS07770, SMQ_RS08125, SMQ_RS11810, SMQ_RS14810, SMQ_RS08725, SMQ_RS16410, SMQ_RS07610, SMQ_RS07615, SMQ_RS06820, SMQ_RS09875, SMQ_RS06205, SMQ_RS03580